Transport in Rhodotorula toruloides NP11 (part 6 of 12)
Subsystem of Rhodosporidium toruloides-GEM_v1.3.0 (SysBioChalmers/MESBcourse), a genome-scale metabolic model of Rhodotorula toruloides NP11. It holds 2039 reactions and 125 genes.
The model file names no subsystems; reactions are grouped by the subsystem or pathway that their identifiers have in BiGG, VMH, KEGG or MetaCyc, so a group may be only a fragment of its pathway.

920. pentaprenyl diphosphate transport (r_1242)
   pentaprenyl diphosphate [cytoplasm] -> pentaprenyl diphosphate [mitochondrion]
   Note: Modeling reaction required for intercellular transport, gene unknown

921. pentaprenyl diphosphate transport (reversible) (r_1242_REV)
   pentaprenyl diphosphate [mitochondrion] -> pentaprenyl diphosphate [cytoplasm]
   Note: Modeling reaction required for intercellular transport, gene unknown

922. potassium transport (r_1249_EXP_1)
   H+ [extracellular] + potassium [extracellular] -> H+ [cytoplasm] + potassium [cytoplasm]
   Genes: RHTO_03431
   Note: Included by getModelFromHomology

923. potassium transport (reversible) (r_1249_REV_EXP_1)
   H+ [cytoplasm] + potassium [cytoplasm] -> H+ [extracellular] + potassium [extracellular]
   Genes: RHTO_03431
   Note: Included by getModelFromHomology

924. potassium transport (r_1249_EXP_2)
   H+ [extracellular] + potassium [extracellular] -> H+ [cytoplasm] + potassium [cytoplasm]
   Genes: RHTO_04767
   Note: Included by getModelFromHomology

925. potassium transport (reversible) (r_1249_REV_EXP_2)
   H+ [cytoplasm] + potassium [cytoplasm] -> H+ [extracellular] + potassium [extracellular]
   Genes: RHTO_04767
   Note: Included by getModelFromHomology

926. potassium transport (r_1249_EXP_3)
   H+ [extracellular] + potassium [extracellular] -> H+ [cytoplasm] + potassium [cytoplasm]
   Genes: RHTO_04771
   Note: Included by getModelFromHomology

927. potassium transport (reversible) (r_1249_REV_EXP_3)
   H+ [cytoplasm] + potassium [cytoplasm] -> H+ [extracellular] + potassium [extracellular]
   Genes: RHTO_04771
   Note: Included by getModelFromHomology

928. putrescine excretion (r_1250)
   putrescine [cytoplasm] -> putrescine [extracellular]
   Genes: RHTO_05974
   Note: Identified from homology, manual curation Closed in the default model.

929. putrescine transport (r_1251_EXP_1)
   H+ [cytoplasm] + putrescine [extracellular] -> H+ [extracellular] + putrescine [cytoplasm]
   Genes: RHTO_00516
   Note: Included by getModelFromHomology

930. putrescine transport (reversible) (r_1251_REV_EXP_1)
   H+ [extracellular] + putrescine [cytoplasm] -> H+ [cytoplasm] + putrescine [extracellular]
   Genes: RHTO_00516
   Note: Included by getModelFromHomology

931. putrescine transport (r_1251_EXP_2)
   H+ [cytoplasm] + putrescine [extracellular] -> H+ [extracellular] + putrescine [cytoplasm]
   Genes: RHTO_02184
   Note: Included by getModelFromHomology

932. putrescine transport (reversible) (r_1251_REV_EXP_2)
   H+ [extracellular] + putrescine [cytoplasm] -> H+ [cytoplasm] + putrescine [extracellular]
   Genes: RHTO_02184
   Note: Included by getModelFromHomology

933. putrescine transport (r_1251_EXP_3)
   H+ [cytoplasm] + putrescine [extracellular] -> H+ [extracellular] + putrescine [cytoplasm]
   Genes: RHTO_06157
   Note: Included by getModelFromHomology

934. putrescine transport (reversible) (r_1251_REV_EXP_3)
   H+ [extracellular] + putrescine [cytoplasm] -> H+ [cytoplasm] + putrescine [extracellular]
   Genes: RHTO_06157
   Note: Included by getModelFromHomology

935. putrescine transport (r_1251_EXP_4)
   H+ [cytoplasm] + putrescine [extracellular] -> H+ [extracellular] + putrescine [cytoplasm]
   Genes: RHTO_07644
   Note: Included by getModelFromHomology

936. putrescine transport (reversible) (r_1251_REV_EXP_4)
   H+ [extracellular] + putrescine [cytoplasm] -> H+ [cytoplasm] + putrescine [extracellular]
   Genes: RHTO_07644
   Note: Included by getModelFromHomology

937. putrescine transport (r_1252_EXP_1)
   H+ [vacuole] + putrescine [cytoplasm] -> H+ [cytoplasm] + putrescine [vacuole]
   Genes: RHTO_00516
   Note: Included by getModelFromHomology

938. putrescine transport (reversible) (r_1252_REV_EXP_1)
   H+ [cytoplasm] + putrescine [vacuole] -> H+ [vacuole] + putrescine [cytoplasm]
   Genes: RHTO_00516
   Note: Included by getModelFromHomology

939. putrescine transport (r_1252_EXP_2)
   H+ [vacuole] + putrescine [cytoplasm] -> H+ [cytoplasm] + putrescine [vacuole]
   Genes: RHTO_02184
   Note: Included by getModelFromHomology

940. putrescine transport (reversible) (r_1252_REV_EXP_2)
   H+ [cytoplasm] + putrescine [vacuole] -> H+ [vacuole] + putrescine [cytoplasm]
   Genes: RHTO_02184
   Note: Included by getModelFromHomology

941. putrescine transport (r_1252_EXP_3)
   H+ [vacuole] + putrescine [cytoplasm] -> H+ [cytoplasm] + putrescine [vacuole]
   Genes: RHTO_06157
   Note: Included by getModelFromHomology

942. putrescine transport (reversible) (r_1252_REV_EXP_3)
   H+ [cytoplasm] + putrescine [vacuole] -> H+ [vacuole] + putrescine [cytoplasm]
   Genes: RHTO_06157
   Note: Included by getModelFromHomology

943. putrescine transport (r_1252_EXP_4)
   H+ [vacuole] + putrescine [cytoplasm] -> H+ [cytoplasm] + putrescine [vacuole]
   Genes: RHTO_07644
   Note: Included by getModelFromHomology

944. putrescine transport (reversible) (r_1252_REV_EXP_4)
   H+ [cytoplasm] + putrescine [vacuole] -> H+ [vacuole] + putrescine [cytoplasm]
   Genes: RHTO_07644
   Note: Included by getModelFromHomology

945. pyridoxine symport (r_1253)
   H+ [extracellular] + pyridoxine [extracellular] -> H+ [cytoplasm] + pyridoxine [cytoplasm]
   Genes: RHTO_02411
   Note: Identified from homology, manual curation

946. pyridoxine symport (reversible) (r_1253_REV)
   H+ [cytoplasm] + pyridoxine [cytoplasm] -> H+ [extracellular] + pyridoxine [extracellular]
   Genes: RHTO_02411
   Note: Identified from homology, manual curation

947. spermidine transport (r_1260_EXP_1)
   H+ [cytoplasm] + spermidine [extracellular] -> H+ [extracellular] + spermidine [cytoplasm]
   Genes: RHTO_00113
   Note: Included by getModelFromHomology

948. spermidine transport (reversible) (r_1260_REV_EXP_1)
   H+ [extracellular] + spermidine [cytoplasm] -> H+ [cytoplasm] + spermidine [extracellular]
   Genes: RHTO_00113
   Note: Included by getModelFromHomology

949. spermidine transport (r_1260_EXP_10)
   H+ [cytoplasm] + spermidine [extracellular] -> H+ [extracellular] + spermidine [cytoplasm]
   Genes: RHTO_03793
   Note: Included by getModelFromHomology

950. spermidine transport (reversible) (r_1260_REV_EXP_10)
   H+ [extracellular] + spermidine [cytoplasm] -> H+ [cytoplasm] + spermidine [extracellular]
   Genes: RHTO_03793
   Note: Included by getModelFromHomology

951. spermidine transport (r_1260_EXP_11)
   H+ [cytoplasm] + spermidine [extracellular] -> H+ [extracellular] + spermidine [cytoplasm]
   Genes: RHTO_04954
   Note: Included by getModelFromHomology

952. spermidine transport (reversible) (r_1260_REV_EXP_11)
   H+ [extracellular] + spermidine [cytoplasm] -> H+ [cytoplasm] + spermidine [extracellular]
   Genes: RHTO_04954
   Note: Included by getModelFromHomology

953. spermidine transport (r_1260_EXP_12)
   H+ [cytoplasm] + spermidine [extracellular] -> H+ [extracellular] + spermidine [cytoplasm]
   Genes: RHTO_06157
   Note: Included by getModelFromHomology

954. spermidine transport (reversible) (r_1260_REV_EXP_12)
   H+ [extracellular] + spermidine [cytoplasm] -> H+ [cytoplasm] + spermidine [extracellular]
   Genes: RHTO_06157
   Note: Included by getModelFromHomology

955. spermidine transport (r_1260_EXP_13)
   H+ [cytoplasm] + spermidine [extracellular] -> H+ [extracellular] + spermidine [cytoplasm]
   Genes: RHTO_07341
   Note: Included by getModelFromHomology

956. spermidine transport (reversible) (r_1260_REV_EXP_13)
   H+ [extracellular] + spermidine [cytoplasm] -> H+ [cytoplasm] + spermidine [extracellular]
   Genes: RHTO_07341
   Note: Included by getModelFromHomology

957. spermidine transport (r_1260_EXP_14)
   H+ [cytoplasm] + spermidine [extracellular] -> H+ [extracellular] + spermidine [cytoplasm]
   Genes: RHTO_07644
   Note: Included by getModelFromHomology

958. spermidine transport (reversible) (r_1260_REV_EXP_14)
   H+ [extracellular] + spermidine [cytoplasm] -> H+ [cytoplasm] + spermidine [extracellular]
   Genes: RHTO_07644
   Note: Included by getModelFromHomology

959. spermidine transport (r_1260_EXP_15)
   H+ [cytoplasm] + spermidine [extracellular] -> H+ [extracellular] + spermidine [cytoplasm]
   Genes: RHTO_07825
   Note: Included by getModelFromHomology

960. spermidine transport (reversible) (r_1260_REV_EXP_15)
   H+ [extracellular] + spermidine [cytoplasm] -> H+ [cytoplasm] + spermidine [extracellular]
   Genes: RHTO_07825
   Note: Included by getModelFromHomology

961. spermidine transport (r_1260_EXP_16)
   H+ [cytoplasm] + spermidine [extracellular] -> H+ [extracellular] + spermidine [cytoplasm]
   Genes: RHTO_07915
   Note: Included by getModelFromHomology

962. spermidine transport (reversible) (r_1260_REV_EXP_16)
   H+ [extracellular] + spermidine [cytoplasm] -> H+ [cytoplasm] + spermidine [extracellular]
   Genes: RHTO_07915
   Note: Included by getModelFromHomology

963. spermidine transport (r_1260_EXP_2)
   H+ [cytoplasm] + spermidine [extracellular] -> H+ [extracellular] + spermidine [cytoplasm]
   Genes: RHTO_00393
   Note: Included by getModelFromHomology

964. spermidine transport (reversible) (r_1260_REV_EXP_2)
   H+ [extracellular] + spermidine [cytoplasm] -> H+ [cytoplasm] + spermidine [extracellular]
   Genes: RHTO_00393
   Note: Included by getModelFromHomology

965. spermidine transport (r_1260_EXP_3)
   H+ [cytoplasm] + spermidine [extracellular] -> H+ [extracellular] + spermidine [cytoplasm]
   Genes: RHTO_00398
   Note: Included by getModelFromHomology

966. spermidine transport (reversible) (r_1260_REV_EXP_3)
   H+ [extracellular] + spermidine [cytoplasm] -> H+ [cytoplasm] + spermidine [extracellular]
   Genes: RHTO_00398
   Note: Included by getModelFromHomology

967. spermidine transport (r_1260_EXP_4)
   H+ [cytoplasm] + spermidine [extracellular] -> H+ [extracellular] + spermidine [cytoplasm]
   Genes: RHTO_00516
   Note: Included by getModelFromHomology

968. spermidine transport (reversible) (r_1260_REV_EXP_4)
   H+ [extracellular] + spermidine [cytoplasm] -> H+ [cytoplasm] + spermidine [extracellular]
   Genes: RHTO_00516
   Note: Included by getModelFromHomology

969. spermidine transport (r_1260_EXP_5)
   H+ [cytoplasm] + spermidine [extracellular] -> H+ [extracellular] + spermidine [cytoplasm]
   Genes: RHTO_01079
   Note: Included by getModelFromHomology

970. spermidine transport (reversible) (r_1260_REV_EXP_5)
   H+ [extracellular] + spermidine [cytoplasm] -> H+ [cytoplasm] + spermidine [extracellular]
   Genes: RHTO_01079
   Note: Included by getModelFromHomology

971. spermidine transport (r_1260_EXP_6)
   H+ [cytoplasm] + spermidine [extracellular] -> H+ [extracellular] + spermidine [cytoplasm]
   Genes: RHTO_01344
   Note: Included by getModelFromHomology

972. spermidine transport (reversible) (r_1260_REV_EXP_6)
   H+ [extracellular] + spermidine [cytoplasm] -> H+ [cytoplasm] + spermidine [extracellular]
   Genes: RHTO_01344
   Note: Included by getModelFromHomology

973. spermidine transport (r_1260_EXP_7)
   H+ [cytoplasm] + spermidine [extracellular] -> H+ [extracellular] + spermidine [cytoplasm]
   Genes: RHTO_01346
   Note: Included by getModelFromHomology

974. spermidine transport (reversible) (r_1260_REV_EXP_7)
   H+ [extracellular] + spermidine [cytoplasm] -> H+ [cytoplasm] + spermidine [extracellular]
   Genes: RHTO_01346
   Note: Included by getModelFromHomology

975. spermidine transport (r_1260_EXP_8)
   H+ [cytoplasm] + spermidine [extracellular] -> H+ [extracellular] + spermidine [cytoplasm]
   Genes: RHTO_02184
   Note: Included by getModelFromHomology

976. spermidine transport (reversible) (r_1260_REV_EXP_8)
   H+ [extracellular] + spermidine [cytoplasm] -> H+ [cytoplasm] + spermidine [extracellular]
   Genes: RHTO_02184
   Note: Included by getModelFromHomology

977. spermidine transport (r_1260_EXP_9)
   H+ [cytoplasm] + spermidine [extracellular] -> H+ [extracellular] + spermidine [cytoplasm]
   Genes: RHTO_02350
   Note: Included by getModelFromHomology

978. spermidine transport (reversible) (r_1260_REV_EXP_9)
   H+ [extracellular] + spermidine [cytoplasm] -> H+ [cytoplasm] + spermidine [extracellular]
   Genes: RHTO_02350
   Note: Included by getModelFromHomology

979. spermidine transport (r_1261_EXP_1)
   H+ [vacuole] + spermidine [cytoplasm] -> H+ [cytoplasm] + spermidine [vacuole]
   Genes: RHTO_00516
   Note: Included by getModelFromHomology

980. spermidine transport (reversible) (r_1261_REV_EXP_1)
   H+ [cytoplasm] + spermidine [vacuole] -> H+ [vacuole] + spermidine [cytoplasm]
   Genes: RHTO_00516
   Note: Included by getModelFromHomology

981. spermidine transport (r_1261_EXP_2)
   H+ [vacuole] + spermidine [cytoplasm] -> H+ [cytoplasm] + spermidine [vacuole]
   Genes: RHTO_02184
   Note: Included by getModelFromHomology

982. spermidine transport (reversible) (r_1261_REV_EXP_2)
   H+ [cytoplasm] + spermidine [vacuole] -> H+ [vacuole] + spermidine [cytoplasm]
   Genes: RHTO_02184
   Note: Included by getModelFromHomology

983. spermidine transport (r_1261_EXP_3)
   H+ [vacuole] + spermidine [cytoplasm] -> H+ [cytoplasm] + spermidine [vacuole]
   Genes: RHTO_06157
   Note: Included by getModelFromHomology

984. spermidine transport (reversible) (r_1261_REV_EXP_3)
   H+ [cytoplasm] + spermidine [vacuole] -> H+ [vacuole] + spermidine [cytoplasm]
   Genes: RHTO_06157
   Note: Included by getModelFromHomology

985. spermidine transport (r_1261_EXP_4)
   H+ [vacuole] + spermidine [cytoplasm] -> H+ [cytoplasm] + spermidine [vacuole]
   Genes: RHTO_07644
   Note: Included by getModelFromHomology

986. spermidine transport (reversible) (r_1261_REV_EXP_4)
   H+ [cytoplasm] + spermidine [vacuole] -> H+ [vacuole] + spermidine [cytoplasm]
   Genes: RHTO_07644
   Note: Included by getModelFromHomology

987. spermine transport (r_1262_EXP_1)
   H+ [cytoplasm] + spermine [extracellular] -> H+ [extracellular] + spermine [cytoplasm]
   Genes: RHTO_00516
   Note: Included by getModelFromHomology

988. spermine transport (reversible) (r_1262_REV_EXP_1)
   H+ [extracellular] + spermine [cytoplasm] -> H+ [cytoplasm] + spermine [extracellular]
   Genes: RHTO_00516
   Note: Included by getModelFromHomology

989. spermine transport (r_1262_EXP_2)
   H+ [cytoplasm] + spermine [extracellular] -> H+ [extracellular] + spermine [cytoplasm]
   Genes: RHTO_02184
   Note: Included by getModelFromHomology

990. spermine transport (reversible) (r_1262_REV_EXP_2)
   H+ [extracellular] + spermine [cytoplasm] -> H+ [cytoplasm] + spermine [extracellular]
   Genes: RHTO_02184
   Note: Included by getModelFromHomology

991. spermine transport (r_1262_EXP_3)
   H+ [cytoplasm] + spermine [extracellular] -> H+ [extracellular] + spermine [cytoplasm]
   Genes: RHTO_06157
   Note: Included by getModelFromHomology

992. spermine transport (reversible) (r_1262_REV_EXP_3)
   H+ [extracellular] + spermine [cytoplasm] -> H+ [cytoplasm] + spermine [extracellular]
   Genes: RHTO_06157
   Note: Included by getModelFromHomology

993. spermine transport (r_1262_EXP_4)
   H+ [cytoplasm] + spermine [extracellular] -> H+ [extracellular] + spermine [cytoplasm]
   Genes: RHTO_07644
   Note: Included by getModelFromHomology

994. spermine transport (reversible) (r_1262_REV_EXP_4)
   H+ [extracellular] + spermine [cytoplasm] -> H+ [cytoplasm] + spermine [extracellular]
   Genes: RHTO_07644
   Note: Included by getModelFromHomology

995. spermine transport (r_1263_EXP_1)
   H+ [vacuole] + spermine [cytoplasm] -> H+ [cytoplasm] + spermine [vacuole]
   Genes: RHTO_00516
   Note: Included by getModelFromHomology

996. spermine transport (reversible) (r_1263_REV_EXP_1)
   H+ [cytoplasm] + spermine [vacuole] -> H+ [vacuole] + spermine [cytoplasm]
   Genes: RHTO_00516
   Note: Included by getModelFromHomology

997. spermine transport (r_1263_EXP_2)
   H+ [vacuole] + spermine [cytoplasm] -> H+ [cytoplasm] + spermine [vacuole]
   Genes: RHTO_02184
   Note: Included by getModelFromHomology

998. spermine transport (reversible) (r_1263_REV_EXP_2)
   H+ [cytoplasm] + spermine [vacuole] -> H+ [vacuole] + spermine [cytoplasm]
   Genes: RHTO_02184
   Note: Included by getModelFromHomology

999. spermine transport (r_1263_EXP_3)
   H+ [vacuole] + spermine [cytoplasm] -> H+ [cytoplasm] + spermine [vacuole]
   Genes: RHTO_06157
   Note: Included by getModelFromHomology

1000. spermine transport (reversible) (r_1263_REV_EXP_3)
   H+ [cytoplasm] + spermine [vacuole] -> H+ [vacuole] + spermine [cytoplasm]
   Genes: RHTO_06157
   Note: Included by getModelFromHomology

1001. spermine transport (r_1263_EXP_4)
   H+ [vacuole] + spermine [cytoplasm] -> H+ [cytoplasm] + spermine [vacuole]
   Genes: RHTO_07644
   Note: Included by getModelFromHomology

1002. spermine transport (reversible) (r_1263_REV_EXP_4)
   H+ [cytoplasm] + spermine [vacuole] -> H+ [vacuole] + spermine [cytoplasm]
   Genes: RHTO_07644
   Note: Included by getModelFromHomology

1003. succinate transport (r_1264)
   phosphate [mitochondrion] + succinate [cytoplasm] -> phosphate [cytoplasm] + succinate [mitochondrion]
   Genes: RHTO_06493
   Note: Included by getModelFromHomology

1004. succinate-fumarate transport (r_1265)
   fumarate [mitochondrion] + succinate [cytoplasm] -> fumarate [cytoplasm] + succinate [mitochondrion]
   Genes: RHTO_05007
   Note: Included by getModelFromHomology

1005. formate transport (reversible) (r_1796_REV)
   fumarate [cytoplasm] -> fumarate [extracellular]
   Note: Modeling reaction required for intercellular transport, gene unknown

1006. formate transport (r_1796)
   fumarate [extracellular] -> fumarate [cytoplasm]
   Note: Modeling reaction required for intercellular transport, gene unknown

1007. taurine transport (r_1268)
   taurine [cytoplasm] -> taurine [extracellular]
   Note: Modeling reaction required for intercellular transport, gene unknown

1008. taurine transport (reversible) (r_1268_REV)
   taurine [extracellular] -> taurine [cytoplasm]
   Note: Modeling reaction required for intercellular transport, gene unknown

1009. urea transport (r_1273_EXP_1)
   2 H+ [extracellular] + urea [extracellular] -> 2 H+ [cytoplasm] + urea [cytoplasm]
   Genes: RHTO_00113
   Note: Included by getModelFromHomology

1010. urea transport (reversible) (r_1273_REV_EXP_1)
   2 H+ [cytoplasm] + urea [cytoplasm] -> 2 H+ [extracellular] + urea [extracellular]
   Genes: RHTO_00113
   Note: Included by getModelFromHomology

1011. urea transport (r_1273_EXP_2)
   2 H+ [extracellular] + urea [extracellular] -> 2 H+ [cytoplasm] + urea [cytoplasm]
   Genes: RHTO_04954
   Note: Included by getModelFromHomology

1012. urea transport (reversible) (r_1273_REV_EXP_2)
   2 H+ [cytoplasm] + urea [cytoplasm] -> 2 H+ [extracellular] + urea [extracellular]
   Genes: RHTO_04954
   Note: Included by getModelFromHomology

1013. zymosterol transport (r_1278)
   zymosterol [extracellular] -> zymosterol [cell envelope]
   Genes: RHTO_07037
   Note: Identified from homology, manual curation

1014. zymosterol transport (reversible) (r_1278_REV)
   zymosterol [cell envelope] -> zymosterol [extracellular]
   Genes: RHTO_07037
   Note: Identified from homology, manual curation

1015. zymosterol transport (r_2107)
   zymosterol [cell envelope] -> zymosterol [cytoplasm]
   Note: Modeling reaction required for intercellular transport, gene unknown

1016. zymosterol transport (reversible) (r_2107_REV)
   zymosterol [cytoplasm] -> zymosterol [cell envelope]
   Note: Modeling reaction required for intercellular transport, gene unknown

1017. zymosterol transport, cytoplasm-ER membrane (r_3553)
   zymosterol [cytoplasm] -> zymosterol [endoplasmic reticulum membrane]
   Note: Modeling reaction required for intercellular transport, gene unknown

1018. zymosterol transport, cytoplasm-ER membrane (reversible) (r_3553_REV)
   zymosterol [endoplasmic reticulum membrane] -> zymosterol [cytoplasm]
   Note: Modeling reaction required for intercellular transport, gene unknown

1019. zymosterol transport, ER membrane-lipid particle (r_3720)
   zymosterol [endoplasmic reticulum membrane] -> zymosterol [lipid particle]
   Note: Modeling reaction required for intercellular transport, gene unknown

1020. zymosterol transport, ER membrane-lipid particle (reversible) (r_3720_REV)
   zymosterol [lipid particle] -> zymosterol [endoplasmic reticulum membrane]
   Note: Modeling reaction required for intercellular transport, gene unknown

1021. (1->3)-beta-D-glucan transport (r_1543)
   (1->3)-beta-D-glucan [cell envelope] -> (1->3)-beta-D-glucan [cytoplasm]
   Note: Modeling reaction required for intercellular transport, gene unknown

1022. (1->3)-beta-D-glucan transport (reversible) (r_1543_REV)
   (1->3)-beta-D-glucan [cytoplasm] -> (1->3)-beta-D-glucan [cell envelope]
   Note: Modeling reaction required for intercellular transport, gene unknown

1023. 1D-myo-inositol 1,3,4,5,6-pentakisphosphate diffusion (r_1560)
   myo-inositol 1,3,4,5,6-pentakisphosphate [cytoplasm] -> myo-inositol 1,3,4,5,6-pentakisphosphate [nucleus]
   Note: Modeling reaction required for intercellular transport, gene unknown

1024. 1D-myo-inositol 1,3,4,5,6-pentakisphosphate diffusion (reversible) (r_1560_REV)
   myo-inositol 1,3,4,5,6-pentakisphosphate [nucleus] -> myo-inositol 1,3,4,5,6-pentakisphosphate [cytoplasm]
   Note: Modeling reaction required for intercellular transport, gene unknown

1025. 1D-myo-inositol 1-phosphate transport (r_1562)
   1D-myo-inositol 1-phosphate [endoplasmic reticulum] -> 1D-myo-inositol 1-phosphate [cytoplasm]
   Note: Modeling reaction required for intercellular transport, gene unknown

1026. 1D-myo-inositol 1-phosphate transport (reversible) (r_1562_REV)
   1D-myo-inositol 1-phosphate [cytoplasm] -> 1D-myo-inositol 1-phosphate [endoplasmic reticulum]
   Note: Modeling reaction required for intercellular transport, gene unknown

1027. 2-dehydro-3-deoxy-D-arabino-heptonate7-phohsphate transport (r_1567)
   7-phospho-2-dehydro-3-deoxy-D-arabino-heptonic acid [cytoplasm] -> 7-phospho-2-dehydro-3-deoxy-D-arabino-heptonic acid [mitochondrion]
   Note: Modeling reaction required for intercellular transport, gene unknown

1028. 2-dehydro-3-deoxy-D-arabino-heptonate7-phohsphate transport (reversible) (r_1567_REV)
   7-phospho-2-dehydro-3-deoxy-D-arabino-heptonic acid [mitochondrion] -> 7-phospho-2-dehydro-3-deoxy-D-arabino-heptonic acid [cytoplasm]
   Note: Modeling reaction required for intercellular transport, gene unknown

1029. 2-dehydropantoate transport (r_1568)
   2-dehydropantoate [cytoplasm] -> 2-dehydropantoate [mitochondrion]
   Note: Modeling reaction required for intercellular transport, gene unknown

1030. 2-dehydropantoate transport (reversible) (r_1568_REV)
   2-dehydropantoate [mitochondrion] -> 2-dehydropantoate [cytoplasm]
   Note: Modeling reaction required for intercellular transport, gene unknown

1031. 2-isopropylmalate transport (r_1573)
   2-isopropylmalate [cytoplasm] -> 2-isopropylmalate [extracellular]
   Note: Modeling reaction required for intercellular transport, gene unknown

1032. 2-isopropylmalate transport (reversible) (r_1573_REV)
   2-isopropylmalate [extracellular] -> 2-isopropylmalate [cytoplasm]
   Note: Modeling reaction required for intercellular transport, gene unknown

1033. 2-isopropylmalate transport (r_1574)
   2-isopropylmalate [cytoplasm] -> 2-isopropylmalate [mitochondrion]
   Note: Modeling reaction required for intercellular transport, gene unknown

1034. 2-isopropylmalate transport (reversible) (r_1574_REV)
   2-isopropylmalate [mitochondrion] -> 2-isopropylmalate [cytoplasm]
   Note: Modeling reaction required for intercellular transport, gene unknown

1035. 2-methyl-1-butanol transport (r_1575)
   2-methylbutanol [cytoplasm] -> 2-methylbutanol [extracellular]
   Note: Modeling reaction required for intercellular transport, gene unknown

1036. 2-methyl-1-butanol transport (reversible) (r_1575_REV)
   2-methylbutanol [extracellular] -> 2-methylbutanol [cytoplasm]
   Note: Modeling reaction required for intercellular transport, gene unknown

1037. 2-methyl-1-butanol transport (r_1576)
   2-methylbutanol [cytoplasm] -> 2-methylbutanol [mitochondrion]
   Note: Modeling reaction required for intercellular transport, gene unknown

1038. 2-methyl-1-butanol transport (reversible) (r_1576_REV)
   2-methylbutanol [mitochondrion] -> 2-methylbutanol [cytoplasm]
   Note: Modeling reaction required for intercellular transport, gene unknown

1039. 2-methylbutanal transport (r_1578)
   2-methylbutanal [cytoplasm] -> 2-methylbutanal [extracellular]
   Note: Modeling reaction required for intercellular transport, gene unknown

1040. 2-methylbutanal transport (reversible) (r_1578_REV)
   2-methylbutanal [extracellular] -> 2-methylbutanal [cytoplasm]
   Note: Modeling reaction required for intercellular transport, gene unknown

1041. 2-methylbutanal transport (r_1579)
   2-methylbutanal [cytoplasm] -> 2-methylbutanal [mitochondrion]
   Note: Modeling reaction required for intercellular transport, gene unknown

1042. 2-methylbutanal transport (reversible) (r_1579_REV)
   2-methylbutanal [mitochondrion] -> 2-methylbutanal [cytoplasm]
   Note: Modeling reaction required for intercellular transport, gene unknown

1043. 2-methylpropanal transport (r_1582)
   isobutyraldehyde [cytoplasm] -> isobutyraldehyde [extracellular]
   Note: Modeling reaction required for intercellular transport, gene unknown

1044. 2-methylpropanal transport (reversible) (r_1582_REV)
   isobutyraldehyde [extracellular] -> isobutyraldehyde [cytoplasm]
   Note: Modeling reaction required for intercellular transport, gene unknown

1045. 2-methylpropanal transport (r_1583)
   isobutyraldehyde [cytoplasm] -> isobutyraldehyde [mitochondrion]
   Note: Modeling reaction required for intercellular transport, gene unknown

1046. 2-methylpropanal transport (reversible) (r_1583_REV)
   isobutyraldehyde [mitochondrion] -> isobutyraldehyde [cytoplasm]
   Note: Modeling reaction required for intercellular transport, gene unknown

1047. 2-oxobutanoate transporter (r_1585)
   2-oxobutanoate [cytoplasm] -> 2-oxobutanoate [mitochondrion]
   Note: Modeling reaction required for intercellular transport, gene unknown

1048. 2-oxobutanoate transporter (reversible) (r_1585_REV)
   2-oxobutanoate [mitochondrion] -> 2-oxobutanoate [cytoplasm]
   Note: Modeling reaction required for intercellular transport, gene unknown

1049. 2-phenylethanol transport (r_1590)
   2-phenylethanol [extracellular] -> 2-phenylethanol [cytoplasm]
   Note: Modeling reaction required for intercellular transport, gene unknown

1050. 2-phenylethanol transport (reversible) (r_1590_REV)
   2-phenylethanol [cytoplasm] -> 2-phenylethanol [extracellular]
   Note: Modeling reaction required for intercellular transport, gene unknown

1051. 2-phenylethanol transport (reversible) (r_1591_REV)
   2-phenylethanol [cytoplasm] -> 2-phenylethanol [mitochondrion]
   Note: Modeling reaction required for intercellular transport, gene unknown

1052. 2-phenylethanol transport (r_1591)
   2-phenylethanol [mitochondrion] -> 2-phenylethanol [cytoplasm]
   Note: Modeling reaction required for intercellular transport, gene unknown

1053. 3-carboxy-4-methyl-2-oxopentanoate transport (r_1595)
   (2S)-2-isopropyl-3-oxosuccinate [cytoplasm] -> (2S)-2-isopropyl-3-oxosuccinate [mitochondrion]
   Note: Modeling reaction required for intercellular transport, gene unknown

1054. 3-carboxy-4-methyl-2-oxopentanoate transport (reversible) (r_1595_REV)
   (2S)-2-isopropyl-3-oxosuccinate [mitochondrion] -> (2S)-2-isopropyl-3-oxosuccinate [cytoplasm]
   Note: Modeling reaction required for intercellular transport, gene unknown

1055. 3-methyl-2-oxopentanoate transport (r_1596)
   (S)-3-methyl-2-oxopentanoate [cytoplasm] -> (S)-3-methyl-2-oxopentanoate [mitochondrion]
   Note: Modeling reaction required for intercellular transport, gene unknown

1056. 3-methyl-2-oxopentanoate transport (reversible) (r_1596_REV)
   (S)-3-methyl-2-oxopentanoate [mitochondrion] -> (S)-3-methyl-2-oxopentanoate [cytoplasm]
   Note: Modeling reaction required for intercellular transport, gene unknown

1057. 3-methyl-oxopentanoate trasport (reversible) (r_1597_REV)
   (S)-3-methyl-2-oxopentanoate [cytoplasm] -> (S)-3-methyl-2-oxopentanoate [extracellular]
   Note: Modeling reaction required for intercellular transport, gene unknown

1058. 3-methyl-oxopentanoate trasport (r_1597)
   (S)-3-methyl-2-oxopentanoate [extracellular] -> (S)-3-methyl-2-oxopentanoate [cytoplasm]
   Note: Modeling reaction required for intercellular transport, gene unknown

1059. 3-methylbutanal transport (r_1599)
   3-methylbutanal [cytoplasm] -> 3-methylbutanal [extracellular]
   Note: Modeling reaction required for intercellular transport, gene unknown

1060. 3-methylbutanal transport (reversible) (r_1599_REV)
   3-methylbutanal [extracellular] -> 3-methylbutanal [cytoplasm]
   Note: Modeling reaction required for intercellular transport, gene unknown

1061. 3-methylbutanal transport (r_1600)
   3-methylbutanal [cytoplasm] -> 3-methylbutanal [mitochondrion]
   Note: Modeling reaction required for intercellular transport, gene unknown

1062. 3-methylbutanal transport (reversible) (r_1600_REV)
   3-methylbutanal [mitochondrion] -> 3-methylbutanal [cytoplasm]
   Note: Modeling reaction required for intercellular transport, gene unknown

1063. 3-octaprenyl-4-hydroxybenzoate transport (r_1601)
   3-hexaprenyl-4-hydroxybenzoic acid [cytoplasm] -> 3-hexaprenyl-4-hydroxybenzoic acid [mitochondrion]
   Note: Modeling reaction required for intercellular transport, gene unknown

1064. 3-octaprenyl-4-hydroxybenzoate transport (reversible) (r_1601_REV)
   3-hexaprenyl-4-hydroxybenzoic acid [mitochondrion] -> 3-hexaprenyl-4-hydroxybenzoic acid [cytoplasm]
   Note: Modeling reaction required for intercellular transport, gene unknown

1065. 4-aminobenzoate transport (r_1605)
   4-aminobenzoate [cytoplasm] -> 4-aminobenzoate [extracellular]
   Note: Modeling reaction required for intercellular transport, gene unknown

1066. 4-aminobenzoate transport (reversible) (r_1605_REV)
   4-aminobenzoate [extracellular] -> 4-aminobenzoate [cytoplasm]
   Note: Modeling reaction required for intercellular transport, gene unknown

1067. 4-aminobenzoate transport (r_1606)
   4-aminobenzoate [cytoplasm] -> 4-aminobenzoate [mitochondrion]
   Note: Modeling reaction required for intercellular transport, gene unknown

1068. 4-aminobenzoate transport (reversible) (r_1606_REV)
   4-aminobenzoate [mitochondrion] -> 4-aminobenzoate [cytoplasm]
   Note: Modeling reaction required for intercellular transport, gene unknown

1069. 4-hydroxy-2-oxoglutarate transport (r_1609)
   4-hydroxy-2-oxoglutarate [cytoplasm] -> 4-hydroxy-2-oxoglutarate [mitochondrion]
   Note: Modeling reaction required for intercellular transport, gene unknown

1070. 4-hydroxy-2-oxoglutarate transport (reversible) (r_1609_REV)
   4-hydroxy-2-oxoglutarate [mitochondrion] -> 4-hydroxy-2-oxoglutarate [cytoplasm]
   Note: Modeling reaction required for intercellular transport, gene unknown

1071. 4-hydroxy-2-oxoglutarate transport (r_1610)
   4-hydroxy-2-oxoglutarate [cytoplasm] -> 4-hydroxy-2-oxoglutarate [peroxisome]
   Note: Modeling reaction required for intercellular transport, gene unknown

1072. 4-hydroxy-2-oxoglutarate transport (reversible) (r_1610_REV)
   4-hydroxy-2-oxoglutarate [peroxisome] -> 4-hydroxy-2-oxoglutarate [cytoplasm]
   Note: Modeling reaction required for intercellular transport, gene unknown

1073. 4-hydroxybenzoate transport (r_1611)
   4-hydroxybenzoate [cytoplasm] -> 4-hydroxybenzoate [mitochondrion]
   Note: Modeling reaction required for intercellular transport, gene unknown

1074. 4-hydroxybenzoate transport (reversible) (r_1611_REV)
   4-hydroxybenzoate [mitochondrion] -> 4-hydroxybenzoate [cytoplasm]
   Note: Modeling reaction required for intercellular transport, gene unknown

1075. 7,8-diaminononanoate transport (r_1628)
   7,8-diaminononanoate [extracellular] -> 7,8-diaminononanoate [cytoplasm]
   Note: Modeling reaction required for intercellular transport, gene unknown

1076. 7,8-diaminononanoate transport (reversible) (r_1628_REV)
   7,8-diaminononanoate [cytoplasm] -> 7,8-diaminononanoate [extracellular]
   Note: Modeling reaction required for intercellular transport, gene unknown

1077. acetaldehyde transport (r_1632)
   acetaldehyde [mitochondrion] -> acetaldehyde [cytoplasm]
   Note: Modeling reaction required for intercellular transport, gene unknown

1078. acetaldehyde transport (reversible) (r_1632_REV)
   acetaldehyde [cytoplasm] -> acetaldehyde [mitochondrion]
   Note: Modeling reaction required for intercellular transport, gene unknown

1079. acetaldehyde transport (reversible) (r_1633_REV)
   acetaldehyde [cytoplasm] -> acetaldehyde [extracellular]
   Note: Modeling reaction required for intercellular transport, gene unknown

1080. acetaldehyde transport (r_1633)
   acetaldehyde [extracellular] -> acetaldehyde [cytoplasm]
   Note: Modeling reaction required for intercellular transport, gene unknown

1081. acetyl-CoA transport (r_1637)
   acetyl-CoA [cytoplasm] -> acetyl-CoA [nucleus]
   Note: Modeling reaction required for intercellular transport, gene unknown

1082. acetyl-CoA transport (reversible) (r_1637_REV)
   acetyl-CoA [nucleus] -> acetyl-CoA [cytoplasm]
   Note: Modeling reaction required for intercellular transport, gene unknown

1083. adenosine 3',5'-bisphosphate transport (r_1642)
   adenosine 3',5'-bismonophosphate [cytoplasm] -> adenosine 3',5'-bismonophosphate [mitochondrion]
   Note: Modeling reaction required for intercellular transport, gene unknown

1084. adenosine 3',5'-bisphosphate transport (reversible) (r_1642_REV)
   adenosine 3',5'-bismonophosphate [mitochondrion] -> adenosine 3',5'-bismonophosphate [cytoplasm]
   Note: Modeling reaction required for intercellular transport, gene unknown

1085. PAP uniport (reversible) (r_1998_REV)
   adenosine 3',5'-bismonophosphate [cytoplasm] -> adenosine 3',5'-bismonophosphate [extracellular]
   Note: Modeling reaction required for intercellular transport, gene unknown

1086. PAP uniport (r_1998)
   adenosine 3',5'-bismonophosphate [extracellular] -> adenosine 3',5'-bismonophosphate [cytoplasm]
   Note: Modeling reaction required for intercellular transport, gene unknown

1087. bicarbonate transport (r_1669)
   bicarbonate [cytoplasm] -> bicarbonate [nucleus]
   Note: Modeling reaction required for intercellular transport, gene unknown

1088. bicarbonate transport (reversible) (r_1669_REV)
   bicarbonate [nucleus] -> bicarbonate [cytoplasm]
   Note: Modeling reaction required for intercellular transport, gene unknown

1089. CDP transport (r_1675)
   CDP [cytoplasm] -> CDP [nucleus]
   Note: Modeling reaction required for intercellular transport, gene unknown

1090. CDP transport (reversible) (r_1675_REV)
   CDP [nucleus] -> CDP [cytoplasm]
   Note: Modeling reaction required for intercellular transport, gene unknown

1091. CDP transport, cytoplasm-ER membrane (r_3539)
   CDP [cytoplasm] -> CDP [endoplasmic reticulum membrane]
   Note: Modeling reaction required for intercellular transport, gene unknown

1092. CDP transport, cytoplasm-ER membrane (reversible) (r_3539_REV)
   CDP [endoplasmic reticulum membrane] -> CDP [cytoplasm]
   Note: Modeling reaction required for intercellular transport, gene unknown

1093. ceramide transport (r_1676)
   ceramide-1 (C24) [Golgi] -> ceramide-1 (C24) [endoplasmic reticulum]
   Note: Modeling reaction required for intercellular transport, gene unknown

1094. ceramide transport (reversible) (r_1676_REV)
   ceramide-1 (C24) [endoplasmic reticulum] -> ceramide-1 (C24) [Golgi]
   Note: Modeling reaction required for intercellular transport, gene unknown

1095. IPC synthase (PI (1-16:0, 2-18:1) ceramide-1 (C24)) (r_3432)
   ceramide-1 (C24) [Golgi] + 1-phosphatidyl-1D-myo-inositol (1-16:0, 2-18:1) [Golgi membrane] -> inositol-P-ceramide A (C24) [Golgi] + diglyceride (1-16:0, 2-18:1) [Golgi membrane]
   Genes: RHTO_02119 and RHTO_06200

1096. IPC transport (r_1851)
   inositol-P-ceramide A (C24) [Golgi] -> inositol-P-ceramide A (C24) [endoplasmic reticulum]
   Note: Modeling reaction required for intercellular transport, gene unknown

1097. IPC transport (reversible) (r_1851_REV)
   inositol-P-ceramide A (C24) [endoplasmic reticulum] -> inositol-P-ceramide A (C24) [Golgi]
   Note: Modeling reaction required for intercellular transport, gene unknown

1098. diglyceride (1-16:0, 2-18:1) transport, ER membrane-Golgi membrane (reversible) (r_3793_REV)
   diglyceride (1-16:0, 2-18:1) [Golgi membrane] -> diglyceride (1-16:0, 2-18:1) [endoplasmic reticulum membrane]

1099. diglyceride (1-16:0, 2-18:1) transport, ER membrane-Golgi membrane (r_3793)
   diglyceride (1-16:0, 2-18:1) [endoplasmic reticulum membrane] -> diglyceride (1-16:0, 2-18:1) [Golgi membrane]

1100. diglyceride (1-16:0, 2-18:1) transport, ER membrane-lipid particle (t_0658)
   diglyceride (1-16:0, 2-18:1) [endoplasmic reticulum membrane] -> diglyceride (1-16:0, 2-18:1) [lipid particle]

1101. diglyceride (1-16:0, 2-18:1) transport, ER membrane-lipid particle (reversible) (t_0658_REV)
   diglyceride (1-16:0, 2-18:1) [lipid particle] -> diglyceride (1-16:0, 2-18:1) [endoplasmic reticulum membrane]